# Cardiolipin Biosynthesis CL(12:0/a-15:0/i-16:0/a-21:0) (SMP0266692, PW268486)

Organism: Mus musculus
Category: Metabolite Pathway / Metabolic
Propagated by homology from PW193996

## Description
Cardiolipin (CL) is an important component of the inner mitochondrial membrane where it constitutes about 20% of the total lipid composition. It is essential for the optimal function of numerous enzymes that are involved in mitochondrial energy metabolism (Wikipedia). Cardiolipin biosynthesis occurs mainly in the mitochondria, but there also exists an alternative synthesis route for CDP-diacylglycerol that takes place in the endoplasmic reticulum. This second route may supplement this pathway. All membrane-localized enzymes are coloured dark green in the image. First, dihydroxyacetone phosphate (or glycerone phosphate) from glycolysis is used by the cytosolic enzyme glycerol-3-phosphate dehydrogenase [NAD(+)] to synthesize sn-glycerol 3-phosphate. Second, the mitochondrial outer membrane enzyme glycerol-3-phosphate acyltransferase esterifies an acyl-group to the sn-1 position of sn-glycerol 3-phosphate to form 1-acyl-sn-glycerol 3-phosphate (lysophosphatidic acid or LPA). Third, the enzyme 1-acyl-sn-glycerol-3-phosphate acyltransferase converts LPA into phosphatidic acid (PA or 1,2-diacyl-sn-glycerol 3-phosphate) by esterifying an acyl-group to the sn-2 position of the glycerol backbone. PA is then transferred to the inner mitochondrial membrane to continue cardiolipin synthesis. Fourth, magnesium-dependent phosphatidate cytidylyltransferase catalyzes the conversion of PA into CDP-diacylglycerol. Fifth, CDP-diacylglycerol--glycerol-3-phosphate 3-phosphatidyltransferase synthesizes phosphatidylglycerophosphate (PGP). Sixth, phosphatidylglycerophosphatase and protein-tyrosine phosphatase dephosphorylates PGP to form phosphatidylglycerol (PG). Last, cardiolipin synthase catalyzes the synthesis of cardiolipin by transferring a phosphatidyl group from a second CDP-diacylglycerol to PG. It requires a divalent metal cation cofactor.

## Reactions among these elements
1. Dihydroxyacetone phosphate + NADH => Glycerol 3-phosphate + NAD; catalyst: Glycerol-3-phosphate dehydrogenase [NAD(+)], cytoplasmic (Gpd1)
2. Lauroyl-CoA + Glycerol 3-phosphate => Coenzyme A + LysoPA(12:0/0:0); catalyst: Glycerol-3-phosphate acyltransferase (Gpam), glycerol-3-phosphate acyltransferase

## Proteins
Glycerol-3-phosphate dehydrogenase [NAD(+)], cytoplasmic (Gpd1, P13707); Glycerol-3-phosphate dehydrogenase [NAD(+)], cytoplasmic (Gpd1, Q5DTS5); 1-Acyl-sn-glycerol-3-phosphate acyltransferase epsilon (Agpat5, Q9D1E8); 1-acyl-sn-glycerol-3-phosphate acyltransferase epsilon (Agpat5, Q8CGN6); Phosphatidate cytidylyltransferase 2 (Cds2, Q99L43); Phosphatidate cytidylyltransferase 2 (Cds2, Q6NSU1); CDP-diacylglycerol--glycerol-3-phosphate 3-phosphatidyltransferase, mitochondrial (Pgs1, Q8BHF7); CDP-diacylglycerol--glycerol-3-phosphate 3-phosphatidyltransferase, mitochondrial (Pgs1, Q8R4R7); Phosphatidylglycerophosphatase and protein-tyrosine phosphatase 1 (Ptpmt1, Q66GT5); Phosphatidylglycerophosphatase and protein-tyrosine phosphatase 1 (Ptpmt1, Q9D622); Glycerol-3-phosphate acyltransferase; Cardiolipin synthase

## Genes in the diagram
Gpam, Crls1

## Metabolites
Anteisopentadecanoyl-CoA; CDP-DG(i-16:0/a-21:0); Coenzyme A; Cytidine monophosphate; Cytidine triphosphate; Dihydroxyacetone phosphate; Glycerol 3-phosphate; Hydrogen Ion; Lauroyl-CoA; LysoPA(12:0/0:0); NAD; NADH; PG(16:0/16:0); Phosphate; Pyrophosphate; Water

## References
PMID 3027100, PMID 3755721, PMID 3015943, PMID 1721057, PMID 16682971, PMID 16141072